Path2Models BMID000000142562: Amino sugar and nucleotide sugar metabolism
Organism: Mycoplasma genitalium M6282
5 reactions and 4 genes.
The model assigns no subsystems; reactions are grouped by the KEGG pathway of their KEGG reaction, so a group may be only a fragment of its pathway. Arrows are two-way because the pipeline did not curate directions.

1. alpha-D-Glucose 6-phosphate ketol-isomerase, EC 5.3.1.9
   beta-D-fructofuranose 6-phosphate(2-) ⇌ alpha-D-glucose 6-phosphate(2-)  (intracellular)
   Genes: CM3_00685

2. Protein-N(pai)-phosphohistidine:sugar N(pai)-phosphotransferase, EC 2.7.1.69
   2 H(+) + alpha-D-glucose 6-phosphate(2-) + Protein histidine ⇌ D-glucopyranose + Protein N(pi)-phospho-L-histidine  (intracellular)
   Genes: CM3_00430

3. Protein-N(pai)-phosphohistidine:sugar N(pai)-phosphotransferase, EC 2.7.1.69
   2 H(+) + N-acetyl-beta-muramate 6-phosphate + Protein histidine ⇌ N-acetylmuramate + Protein N(pi)-phospho-L-histidine  (intracellular)
   Genes: CM3_00430

4. UTP:alpha-D-glucose-1-phosphate uridylyltransferase, EC 2.7.7.9
   H(+) + diphosphate(3-) + UDP-D-glucose(2-) ⇌ H(+) + UTP (3-) + alpha-D-glucose 1-phosphate(2-)  (intracellular)
   Genes: CM3_02785

5. UDP-glucose 4-epimerase, EC 5.1.3.2
   UDP-D-glucose(2-) ⇌ UDP-alpha-D-galactose  (intracellular)
   Genes: CM3_00720

Genes: CM3_00430, CM3_00685, CM3_02785, CM3_00720